D-Arginine and D-ornithine metabolism in Sarcophilus harrisii
Subsystem of Path2Models BMID000000142759, a genome-scale metabolic model of Sarcophilus harrisii. It holds 3 reactions and 1 gene.
The model assigns no subsystems; reactions are grouped by the KEGG pathway of their KEGG reaction, so a group may be only a fragment of its pathway. Arrows are two-way because the pipeline did not curate directions.

reaction | equation | compartment | EC | gene rule | PMID
D-Ornithine:oxygen oxidoreductase (deaminating) | NH4(+) + 5-amino-2-oxopentanoic acid zwitterion + hydrogen peroxide <=> D-ornithinium(1+) + H2O + dioxygen | intracellular | 1.4.3.3 | DAO | -
D-Arginine:oxygen oxidoreductase (deaminating) | D-argininium(1+) + H2O + dioxygen <=> 5-guanidino-2-oxopentanoate + NH4(+) + hydrogen peroxide | intracellular | 1.4.3.3 | DAO | -
D-Ornithine:2-oxoglutarate aminotransferase | D-ornithinium(1+) + a 2-oxocarboxylate <=> 5-amino-2-oxopentanoic acid zwitterion + a D-amino acid | intracellular | 2.6.1.21 | DAO | -